Path2Models BMID000000140499: Glyoxylate and dicarboxylate metabolism (part 6 of 10)
Organism: Bacillus cereus (strain AH820)
30 reactions and 5759 genes.
The model assigns no subsystems; reactions are grouped by the KEGG pathway of their KEGG reaction, so a group may be only a fragment of its pathway. Arrows are two-way because the pipeline did not curate directions.

(continued) or MetaCyc_GHSL_1396_MONOMER_3056 or MetaCyc_GHSL_1396_MONOMER_3057 or MetaCyc_GHSL_1396_MONOMER_3058 or MetaCyc_GHSL_1396_MONOMER_3059 or MetaCyc_GHSL_1396_MONOMER_3060 or MetaCyc_GHSL_1396_MONOMER_3061 or MetaCyc_GHSL_1396_MONOMER_3062 or MetaCyc_GHSL_1396_MONOMER_3063 or MetaCyc_GHSL_1396_MONOMER_3064 or MetaCyc_GHSL_1396_MONOMER_3065 or MetaCyc_GHSL_1396_MONOMER_3066 or MetaCyc_GHSL_1396_MONOMER_3067 or MetaCyc_GHSL_1396_MONOMER_3068 or MetaCyc_GHSL_1396_MONOMER_3069 or MetaCyc_GHSL_1396_MONOMER_3070 or MetaCyc_GHSL_1396_MONOMER_3071 or MetaCyc_GHSL_1396_MONOMER_3072 or MetaCyc_GHSL_1396_MONOMER_3073 or MetaCyc_GHSL_1396_MONOMER_3074 or MetaCyc_GHSL_1396_MONOMER_3075 or MetaCyc_GHSL_1396_MONOMER_3076 or MetaCyc_GHSL_1396_MONOMER_3077 or MetaCyc_GHSL_1396_MONOMER_3078 or MetaCyc_GHSL_1396_MONOMER_3079 or MetaCyc_GHSL_1396_MONOMER_3080 or MetaCyc_GHSL_1396_MONOMER_3081 or MetaCyc_GHSL_1396_MONOMER_3082 or MetaCyc_GHSL_1396_MONOMER_3083 or MetaCyc_GHSL_1396_MONOMER_3084 or MetaCyc_GHSL_1396_MONOMER_3085 or MetaCyc_GHSL_1396_MONOMER_3086 or MetaCyc_GHSL_1396_MONOMER_3087 or MetaCyc_GHSL_1396_MONOMER_3088 or MetaCyc_GHSL_1396_MONOMER_3089 or MetaCyc_GHSL_1396_MONOMER_3090 or MetaCyc_GHSL_1396_MONOMER_3091 or MetaCyc_GHSL_1396_MONOMER_3092 or MetaCyc_GHSL_1396_MONOMER_3093 or MetaCyc_GHSL_1396_MONOMER_3094 or MetaCyc_GHSL_1396_MONOMER_3095 or MetaCyc_GHSL_1396_MONOMER_3096 or MetaCyc_GHSL_1396_MONOMER_3097 or MetaCyc_GHSL_1396_MONOMER_3098 or MetaCyc_GHSL_1396_MONOMER_3099 or MetaCyc_GHSL_1396_MONOMER_3100 or MetaCyc_GHSL_1396_MONOMER_3101 or MetaCyc_GHSL_1396_MONOMER_3102 or MetaCyc_GHSL_1396_MONOMER_3103 or MetaCyc_GHSL_1396_MONOMER_3104 or MetaCyc_GHSL_1396_MONOMER_3105 or MetaCyc_GHSL_1396_MONOMER_3106 or MetaCyc_GHSL_1396_MONOMER_3107 or MetaCyc_GHSL_1396_MONOMER_3108 or MetaCyc_GHSL_1396_MONOMER_3109 or MetaCyc_GHSL_1396_MONOMER_3110 or MetaCyc_GHSL_1396_MONOMER_3111 or MetaCyc_GHSL_1396_MONOMER_3112 or MetaCyc_GHSL_1396_MONOMER_3113 or MetaCyc_GHSL_1396_MONOMER_3114 or MetaCyc_GHSL_1396_MONOMER_3115 or MetaCyc_GHSL_1396_MONOMER_3116 or MetaCyc_GHSL_1396_MONOMER_3117 or MetaCyc_GHSL_1396_MONOMER_3118 or MetaCyc_GHSL_1396_MONOMER_3119 or MetaCyc_GHSL_1396_MONOMER_3120 or MetaCyc_GHSL_1396_MONOMER_3121 or MetaCyc_GHSL_1396_MONOMER_3122 or MetaCyc_GHSL_1396_MONOMER_3123 or MetaCyc_GHSL_1396_MONOMER_3124 or MetaCyc_GHSL_1396_MONOMER_3125 or MetaCyc_GHSL_1396_MONOMER_3126 or MetaCyc_GHSL_1396_MONOMER_3127 or MetaCyc_GHSL_1396_MONOMER_3128 or MetaCyc_GHSL_1396_MONOMER_3129 or MetaCyc_GHSL_1396_MONOMER_3130 or MetaCyc_GHSL_1396_MONOMER_3131 or MetaCyc_GHSL_1396_MONOMER_3132 or MetaCyc_GHSL_1396_MONOMER_3133 or MetaCyc_GHSL_1396_MONOMER_3134 or MetaCyc_GHSL_1396_MONOMER_3135 or MetaCyc_GHSL_1396_MONOMER_3136 or MetaCyc_GHSL_1396_MONOMER_3137 or MetaCyc_GHSL_1396_MONOMER_3138 or MetaCyc_GHSL_1396_MONOMER_3139 or MetaCyc_GHSL_1396_MONOMER_3140 or MetaCyc_GHSL_1396_MONOMER_3141 or MetaCyc_GHSL_1396_MONOMER_3142 or MetaCyc_GHSL_1396_MONOMER_3143 or MetaCyc_GHSL_1396_MONOMER_3144 or MetaCyc_GHSL_1396_MONOMER_3145 or MetaCyc_GHSL_1396_MONOMER_3146 or MetaCyc_GHSL_1396_MONOMER_3147 or MetaCyc_GHSL_1396_MONOMER_3148 or MetaCyc_GHSL_1396_MONOMER_3149 or MetaCyc_GHSL_1396_MONOMER_3150 or MetaCyc_GHSL_1396_MONOMER_3151 or MetaCyc_GHSL_1396_MONOMER_3152 or MetaCyc_GHSL_1396_MONOMER_3153 or MetaCyc_GHSL_1396_MONOMER_3154 or MetaCyc_GHSL_1396_MONOMER_3155 or MetaCyc_GHSL_1396_MONOMER_3156 or MetaCyc_GHSL_1396_MONOMER_3157 or MetaCyc_GHSL_1396_MONOMER_3158 or MetaCyc_GHSL_1396_MONOMER_3159 or MetaCyc_GHSL_1396_MONOMER_3160 or MetaCyc_GHSL_1396_MONOMER_3161 or MetaCyc_GHSL_1396_MONOMER_3162 or MetaCyc_GHSL_1396_MONOMER_3163 or MetaCyc_GHSL_1396_MONOMER_3164 or MetaCyc_GHSL_1396_MONOMER_3165 or MetaCyc_GHSL_1396_MONOMER_3166 or MetaCyc_GHSL_1396_MONOMER_3167 or MetaCyc_GHSL_1396_MONOMER_3168 or MetaCyc_GHSL_1396_MONOMER_3169 or MetaCyc_GHSL_1396_MONOMER_3170 or MetaCyc_GHSL_1396_MONOMER_3171 or MetaCyc_GHSL_1396_MONOMER_3172 or MetaCyc_GHSL_1396_MONOMER_3173 or MetaCyc_GHSL_1396_MONOMER_3174 or MetaCyc_GHSL_1396_MONOMER_3175 or MetaCyc_GHSL_1396_MONOMER_3176 or MetaCyc_GHSL_1396_MONOMER_3177 or MetaCyc_GHSL_1396_MONOMER_3178 or MetaCyc_GHSL_1396_MONOMER_3179 or MetaCyc_GHSL_1396_MONOMER_3180 or MetaCyc_GHSL_1396_MONOMER_3181 or MetaCyc_GHSL_1396_MONOMER_3182 or MetaCyc_GHSL_1396_MONOMER_3183 or MetaCyc_GHSL_1396_MONOMER_3184 or MetaCyc_GHSL_1396_MONOMER_3185 or MetaCyc_GHSL_1396_MONOMER_3186 or MetaCyc_GHSL_1396_MONOMER_3187 or MetaCyc_GHSL_1396_MONOMER_3188 or MetaCyc_GHSL_1396_MONOMER_3189 or MetaCyc_GHSL_1396_MONOMER_3190 or MetaCyc_GHSL_1396_MONOMER_3191 or MetaCyc_GHSL_1396_MONOMER_3192 or MetaCyc_GHSL_1396_MONOMER_3193 or MetaCyc_GHSL_1396_MONOMER_3194 or MetaCyc_GHSL_1396_MONOMER_3195 or MetaCyc_GHSL_1396_MONOMER_3196 or MetaCyc_GHSL_1396_MONOMER_3197 or MetaCyc_GHSL_1396_MONOMER_3198 or MetaCyc_GHSL_1396_MONOMER_3199 or MetaCyc_GHSL_1396_MONOMER_3200 or MetaCyc_GHSL_1396_MONOMER_3201 or MetaCyc_GHSL_1396_MONOMER_3202 or MetaCyc_GHSL_1396_MONOMER_3203 or MetaCyc_GHSL_1396_MONOMER_3204 or MetaCyc_GHSL_1396_MONOMER_3205 or MetaCyc_GHSL_1396_MONOMER_3206 or MetaCyc_GHSL_1396_MONOMER_3207 or MetaCyc_GHSL_1396_MONOMER_3208 or MetaCyc_GHSL_1396_MONOMER_3209 or MetaCyc_GHSL_1396_MONOMER_3210 or MetaCyc_GHSL_1396_MONOMER_3211 or MetaCyc_GHSL_1396_MONOMER_3212 or MetaCyc_GHSL_1396_MONOMER_3213 or MetaCyc_GHSL_1396_MONOMER_3214 or MetaCyc_GHSL_1396_MONOMER_3215 or MetaCyc_GHSL_1396_MONOMER_3216 or MetaCyc_GHSL_1396_MONOMER_3217 or MetaCyc_GHSL_1396_MONOMER_3218 or MetaCyc_GHSL_1396_MONOMER_3219 or MetaCyc_GHSL_1396_MONOMER_3220 or MetaCyc_GHSL_1396_MONOMER_3221 or MetaCyc_GHSL_1396_MONOMER_3222 or MetaCyc_GHSL_1396_MONOMER_3223 or MetaCyc_GHSL_1396_MONOMER_3224 or MetaCyc_GHSL_1396_MONOMER_3225 or MetaCyc_GHSL_1396_MONOMER_3226 or MetaCyc_GHSL_1396_MONOMER_3227 or MetaCyc_GHSL_1396_MONOMER_3228 or MetaCyc_GHSL_1396_MONOMER_3229 or MetaCyc_GHSL_1396_MONOMER_3230 or MetaCyc_GHSL_1396_MONOMER_3231 or MetaCyc_GHSL_1396_MONOMER_3232 or MetaCyc_GHSL_1396_MONOMER_3233 or MetaCyc_GHSL_1396_MONOMER_3234 or MetaCyc_GHSL_1396_MONOMER_3235 or MetaCyc_GHSL_1396_MONOMER_3236 or MetaCyc_GHSL_1396_MONOMER_3237 or MetaCyc_GHSL_1396_MONOMER_3238 or MetaCyc_GHSL_1396_MONOMER_3239 or MetaCyc_GHSL_1396_MONOMER_3240 or MetaCyc_GHSL_1396_MONOMER_3241 or MetaCyc_GHSL_1396_MONOMER_3242 or MetaCyc_GHSL_1396_MONOMER_3243 or MetaCyc_GHSL_1396_MONOMER_3244 or MetaCyc_GHSL_1396_MONOMER_3245 or MetaCyc_GHSL_1396_MONOMER_3246 or MetaCyc_GHSL_1396_MONOMER_3247 or MetaCyc_GHSL_1396_MONOMER_3248 or MetaCyc_GHSL_1396_MONOMER_3249 or MetaCyc_GHSL_1396_MONOMER_3250 or MetaCyc_GHSL_1396_MONOMER_3251 or MetaCyc_GHSL_1396_MONOMER_3252 or MetaCyc_GHSL_1396_MONOMER_3253 or MetaCyc_GHSL_1396_MONOMER_3254 or MetaCyc_GHSL_1396_MONOMER_3255 or MetaCyc_GHSL_1396_MONOMER_3256 or MetaCyc_GHSL_1396_MONOMER_3257 or MetaCyc_GHSL_1396_MONOMER_3258 or MetaCyc_GHSL_1396_MONOMER_3259 or MetaCyc_GHSL_1396_MONOMER_3260 or MetaCyc_GHSL_1396_MONOMER_3261 or MetaCyc_GHSL_1396_MONOMER_3262 or MetaCyc_GHSL_1396_MONOMER_3263 or MetaCyc_GHSL_1396_MONOMER_3264 or MetaCyc_GHSL_1396_MONOMER_3265 or MetaCyc_GHSL_1396_MONOMER_3266 or MetaCyc_GHSL_1396_MONOMER_3267 or MetaCyc_GHSL_1396_MONOMER_3268 or MetaCyc_GHSL_1396_MONOMER_3269 or MetaCyc_GHSL_1396_MONOMER_3270 or MetaCyc_GHSL_1396_MONOMER_3271 or MetaCyc_GHSL_1396_MONOMER_3272 or MetaCyc_GHSL_1396_MONOMER_3273 or MetaCyc_GHSL_1396_MONOMER_3274 or MetaCyc_GHSL_1396_MONOMER_3275 or MetaCyc_GHSL_1396_MONOMER_3276 or MetaCyc_GHSL_1396_MONOMER_3277 or MetaCyc_GHSL_1396_MONOMER_3278 or MetaCyc_GHSL_1396_MONOMER_3279 or MetaCyc_GHSL_1396_MONOMER_3280 or MetaCyc_GHSL_1396_MONOMER_3281 or MetaCyc_GHSL_1396_MONOMER_3282 or MetaCyc_GHSL_1396_MONOMER_3283 or MetaCyc_GHSL_1396_MONOMER_3284 or MetaCyc_GHSL_1396_MONOMER_3285 or MetaCyc_GHSL_1396_MONOMER_3286 or MetaCyc_GHSL_1396_MONOMER_3287 or MetaCyc_GHSL_1396_MONOMER_3288 or MetaCyc_GHSL_1396_MONOMER_3289 or MetaCyc_GHSL_1396_MONOMER_3290 or MetaCyc_GHSL_1396_MONOMER_3291 or MetaCyc_GHSL_1396_MONOMER_3292 or MetaCyc_GHSL_1396_MONOMER_3293 or MetaCyc_GHSL_1396_MONOMER_3294 or MetaCyc_GHSL_1396_MONOMER_3295 or MetaCyc_GHSL_1396_MONOMER_3296 or MetaCyc_GHSL_1396_MONOMER_3297 or MetaCyc_GHSL_1396_MONOMER_3298 or MetaCyc_GHSL_1396_MONOMER_3299 or MetaCyc_GHSL_1396_MONOMER_3300 or MetaCyc_GHSL_1396_MONOMER_3301 or MetaCyc_GHSL_1396_MONOMER_3302 or MetaCyc_GHSL_1396_MONOMER_3303 or MetaCyc_GHSL_1396_MONOMER_3304 or MetaCyc_GHSL_1396_MONOMER_3305 or MetaCyc_GHSL_1396_MONOMER_3306 or MetaCyc_GHSL_1396_MONOMER_3307 or MetaCyc_GHSL_1396_MONOMER_3308 or MetaCyc_GHSL_1396_MONOMER_3309 or MetaCyc_GHSL_1396_MONOMER_3310 or MetaCyc_GHSL_1396_MONOMER_3311 or MetaCyc_GHSL_1396_MONOMER_3312 or MetaCyc_GHSL_1396_MONOMER_3313 or MetaCyc_GHSL_1396_MONOMER_3314 or MetaCyc_GHSL_1396_MONOMER_3315 or MetaCyc_GHSL_1396_MONOMER_3316 or MetaCyc_GHSL_1396_MONOMER_3317 or MetaCyc_GHSL_1396_MONOMER_3318 or MetaCyc_GHSL_1396_MONOMER_3319 or MetaCyc_GHSL_1396_MONOMER_3320 or MetaCyc_GHSL_1396_MONOMER_3321 or MetaCyc_GHSL_1396_MONOMER_3322 or MetaCyc_GHSL_1396_MONOMER_3323 or MetaCyc_GHSL_1396_MONOMER_3324 or MetaCyc_GHSL_1396_MONOMER_3325 or MetaCyc_GHSL_1396_MONOMER_3326 or MetaCyc_GHSL_1396_MONOMER_3327 or MetaCyc_GHSL_1396_MONOMER_3328 or MetaCyc_GHSL_1396_MONOMER_3329 or MetaCyc_GHSL_1396_MONOMER_3330 or MetaCyc_GHSL_1396_MONOMER_3331 or MetaCyc_GHSL_1396_MONOMER_3332 or MetaCyc_GHSL_1396_MONOMER_3333 or MetaCyc_GHSL_1396_MONOMER_3334 or MetaCyc_GHSL_1396_MONOMER_3335 or MetaCyc_GHSL_1396_MONOMER_3336 or MetaCyc_GHSL_1396_MONOMER_3337 or MetaCyc_GHSL_1396_MONOMER_3338 or MetaCyc_GHSL_1396_MONOMER_3339 or MetaCyc_GHSL_1396_MONOMER_3340 or MetaCyc_GHSL_1396_MONOMER_3341 or MetaCyc_GHSL_1396_MONOMER_3342 or MetaCyc_GHSL_1396_MONOMER_3343 or MetaCyc_GHSL_1396_MONOMER_3344 or MetaCyc_GHSL_1396_MONOMER_3345 or MetaCyc_GHSL_1396_MONOMER_3346 or MetaCyc_GHSL_1396_MONOMER_3347 or MetaCyc_GHSL_1396_MONOMER_3348 or MetaCyc_GHSL_1396_MONOMER_3349 or MetaCyc_GHSL_1396_MONOMER_3350 or MetaCyc_GHSL_1396_MONOMER_3351 or MetaCyc_GHSL_1396_MONOMER_3352 or MetaCyc_GHSL_1396_MONOMER_3353 or MetaCyc_GHSL_1396_MONOMER_3354 or MetaCyc_GHSL_1396_MONOMER_3355 or MetaCyc_GHSL_1396_MONOMER_3356 or MetaCyc_GHSL_1396_MONOMER_3357 or MetaCyc_GHSL_1396_MONOMER_3358 or MetaCyc_GHSL_1396_MONOMER_3359 or MetaCyc_GHSL_1396_MONOMER_3360 or MetaCyc_GHSL_1396_MONOMER_3361 or MetaCyc_GHSL_1396_MONOMER_3362 or MetaCyc_GHSL_1396_MONOMER_3363 or MetaCyc_GHSL_1396_MONOMER_3364 or MetaCyc_GHSL_1396_MONOMER_3365 or MetaCyc_GHSL_1396_MONOMER_3366 or MetaCyc_GHSL_1396_MONOMER_3367 or MetaCyc_GHSL_1396_MONOMER_3368 or MetaCyc_GHSL_1396_MONOMER_3369 or MetaCyc_GHSL_1396_MONOMER_3370 or MetaCyc_GHSL_1396_MONOMER_3371 or MetaCyc_GHSL_1396_MONOMER_3372 or MetaCyc_GHSL_1396_MONOMER_3373 or MetaCyc_GHSL_1396_MONOMER_3374 or MetaCyc_GHSL_1396_MONOMER_3375 or MetaCyc_GHSL_1396_MONOMER_3376 or MetaCyc_GHSL_1396_MONOMER_3377 or MetaCyc_GHSL_1396_MONOMER_3378 or MetaCyc_GHSL_1396_MONOMER_3379 or MetaCyc_GHSL_1396_MONOMER_3380 or MetaCyc_GHSL_1396_MONOMER_3381 or MetaCyc_GHSL_1396_MONOMER_3382 or MetaCyc_GHSL_1396_MONOMER_3383 or MetaCyc_GHSL_1396_MONOMER_3384 or MetaCyc_GHSL_1396_MONOMER_3385 or MetaCyc_GHSL_1396_MONOMER_3386 or MetaCyc_GHSL_1396_MONOMER_3387 or MetaCyc_GHSL_1396_MONOMER_3388 or MetaCyc_GHSL_1396_MONOMER_3389 or MetaCyc_GHSL_1396_MONOMER_3390 or MetaCyc_GHSL_1396_MONOMER_3391 or MetaCyc_GHSL_1396_MONOMER_3392 or MetaCyc_GHSL_1396_MONOMER_3393 or MetaCyc_GHSL_1396_MONOMER_3394 or MetaCyc_GHSL_1396_MONOMER_3395 or MetaCyc_GHSL_1396_MONOMER_3396 or MetaCyc_GHSL_1396_MONOMER_3397 or MetaCyc_GHSL_1396_MONOMER_3398 or MetaCyc_GHSL_1396_MONOMER_3399 or MetaCyc_GHSL_1396_MONOMER_3400 or MetaCyc_GHSL_1396_MONOMER_3401 or MetaCyc_GHSL_1396_MONOMER_3402 or MetaCyc_GHSL_1396_MONOMER_3403 or MetaCyc_GHSL_1396_MONOMER_3404 or MetaCyc_GHSL_1396_MONOMER_3405 or MetaCyc_GHSL_1396_MONOMER_3406 or MetaCyc_GHSL_1396_MONOMER_3407 or MetaCyc_GHSL_1396_MONOMER_3408 or MetaCyc_GHSL_1396_MONOMER_3409 or MetaCyc_GHSL_1396_MONOMER_3410 or MetaCyc_GHSL_1396_MONOMER_3411 or MetaCyc_GHSL_1396_MONOMER_3412 or MetaCyc_GHSL_1396_MONOMER_3413 or MetaCyc_GHSL_1396_MONOMER_3414 or MetaCyc_GHSL_1396_MONOMER_3415 or MetaCyc_GHSL_1396_MONOMER_3416 or MetaCyc_GHSL_1396_MONOMER_3417 or MetaCyc_GHSL_1396_MONOMER_3418 or MetaCyc_GHSL_1396_MONOMER_3419 or MetaCyc_GHSL_1396_MONOMER_3420 or MetaCyc_GHSL_1396_MONOMER_3421 or MetaCyc_GHSL_1396_MONOMER_3422 or MetaCyc_GHSL_1396_MONOMER_3423 or MetaCyc_GHSL_1396_MONOMER_3424 or MetaCyc_GHSL_1396_MONOMER_3425 or MetaCyc_GHSL_1396_MONOMER_3426 or MetaCyc_GHSL_1396_MONOMER_3427 or MetaCyc_GHSL_1396_MONOMER_3428 or MetaCyc_GHSL_1396_MONOMER_3429 or MetaCyc_GHSL_1396_MONOMER_3430 or MetaCyc_GHSL_1396_MONOMER_3431 or MetaCyc_GHSL_1396_MONOMER_3432 or MetaCyc_GHSL_1396_MONOMER_3433 or MetaCyc_GHSL_1396_MONOMER_3434 or MetaCyc_GHSL_1396_MONOMER_3435 or MetaCyc_GHSL_1396_MONOMER_3436 or MetaCyc_GHSL_1396_MONOMER_3437 or MetaCyc_GHSL_1396_MONOMER_3438 or MetaCyc_GHSL_1396_MONOMER_3439 or MetaCyc_GHSL_1396_MONOMER_3440 or MetaCyc_GHSL_1396_MONOMER_3441 or MetaCyc_GHSL_1396_MONOMER_3442 or MetaCyc_GHSL_1396_MONOMER_3443 or MetaCyc_GHSL_1396_MONOMER_3444 or MetaCyc_GHSL_1396_MONOMER_3445 or MetaCyc_GHSL_1396_MONOMER_3446 or MetaCyc_GHSL_1396_MONOMER_3447 or MetaCyc_GHSL_1396_MONOMER_3448 or MetaCyc_GHSL_1396_MONOMER_3449 or MetaCyc_GHSL_1396_MONOMER_3450 or MetaCyc_GHSL_1396_MONOMER_3451 or MetaCyc_GHSL_1396_MONOMER_3452 or MetaCyc_GHSL_1396_MONOMER_3453 or MetaCyc_GHSL_1396_MONOMER_3454 or MetaCyc_GHSL_1396_MONOMER_3455 or MetaCyc_GHSL_1396_MONOMER_3456 or MetaCyc_GHSL_1396_MONOMER_3457 or MetaCyc_GHSL_1396_MONOMER_3458 or MetaCyc_GHSL_1396_MONOMER_3459 or MetaCyc_GHSL_1396_MONOMER_3460 or MetaCyc_GHSL_1396_MONOMER_3461 or MetaCyc_GHSL_1396_MONOMER_3462 or MetaCyc_GHSL_1396_MONOMER_3463 or MetaCyc_GHSL_1396_MONOMER_3464 or MetaCyc_GHSL_1396_MONOMER_3465 or MetaCyc_GHSL_1396_MONOMER_3466 or MetaCyc_GHSL_1396_MONOMER_3467 or MetaCyc_GHSL_1396_MONOMER_3468 or MetaCyc_GHSL_1396_MONOMER_3469 or MetaCyc_GHSL_1396_MONOMER_3470 or MetaCyc_GHSL_1396_MONOMER_3471 or MetaCyc_GHSL_1396_MONOMER_3472 or MetaCyc_GHSL_1396_MONOMER_3473 or MetaCyc_GHSL_1396_MONOMER_3474 or MetaCyc_GHSL_1396_MONOMER_3475 or MetaCyc_GHSL_1396_MONOMER_3476 or MetaCyc_GHSL_1396_MONOMER_3477 or MetaCyc_GHSL_1396_MONOMER_3478 or MetaCyc_GHSL_1396_MONOMER_3479 or MetaCyc_GHSL_1396_MONOMER_3480 or MetaCyc_GHSL_1396_MONOMER_3481 or MetaCyc_GHSL_1396_MONOMER_3482 or MetaCyc_GHSL_1396_MONOMER_3483 or MetaCyc_GHSL_1396_MONOMER_3484 or MetaCyc_GHSL_1396_MONOMER_3485 or MetaCyc_GHSL_1396_MONOMER_3486 or MetaCyc_GHSL_1396_MONOMER_3487 or MetaCyc_GHSL_1396_MONOMER_3488 or MetaCyc_GHSL_1396_MONOMER_3489 or MetaCyc_GHSL_1396_MONOMER_3490 or MetaCyc_GHSL_1396_MONOMER_3491 or MetaCyc_GHSL_1396_MONOMER_3492 or MetaCyc_GHSL_1396_MONOMER_3493 or MetaCyc_GHSL_1396_MONOMER_3494 or MetaCyc_GHSL_1396_MONOMER_3495 or MetaCyc_GHSL_1396_MONOMER_3496 or MetaCyc_GHSL_1396_MONOMER_3497 or MetaCyc_GHSL_1396_MONOMER_3498 or MetaCyc_GHSL_1396_MONOMER_3499 or MetaCyc_GHSL_1396_MONOMER_3500 or MetaCyc_GHSL_1396_MONOMER_3501 or MetaCyc_GHSL_1396_MONOMER_3502 or MetaCyc_GHSL_1396_MONOMER_3503 or MetaCyc_GHSL_1396_MONOMER_3504 or MetaCyc_GHSL_1396_MONOMER_3505 or MetaCyc_GHSL_1396_MONOMER_3506 or MetaCyc_GHSL_1396_MONOMER_3507 or MetaCyc_GHSL_1396_MONOMER_3508 or MetaCyc_GHSL_1396_MONOMER_3509 or MetaCyc_GHSL_1396_MONOMER_3510 or MetaCyc_GHSL_1396_MONOMER_3511 or MetaCyc_GHSL_1396_MONOMER_3512 or MetaCyc_GHSL_1396_MONOMER_3513 or MetaCyc_GHSL_1396_MONOMER_3514 or MetaCyc_GHSL_1396_MONOMER_3515 or MetaCyc_GHSL_1396_MONOMER_3516 or MetaCyc_GHSL_1396_MONOMER_3517 or MetaCyc_GHSL_1396_MONOMER_3518 or MetaCyc_GHSL_1396_MONOMER_3519 or MetaCyc_GHSL_1396_MONOMER_3520 or MetaCyc_GHSL_1396_MONOMER_3521 or MetaCyc_GHSL_1396_MONOMER_3522 or MetaCyc_GHSL_1396_MONOMER_3523 or MetaCyc_GHSL_1396_MONOMER_3524 or MetaCyc_GHSL_1396_MONOMER_3525 or MetaCyc_GHSL_1396_MONOMER_3526 or MetaCyc_GHSL_1396_MONOMER_3527 or MetaCyc_GHSL_1396_MONOMER_3528 or MetaCyc_GHSL_1396_MONOMER_3529 or MetaCyc_GHSL_1396_MONOMER_3530 or MetaCyc_GHSL_1396_MONOMER_3531 or MetaCyc_GHSL_1396_MONOMER_3532 or MetaCyc_GHSL_1396_MONOMER_3533 or MetaCyc_GHSL_1396_MONOMER_3534 or MetaCyc_GHSL_1396_MONOMER_3535 or MetaCyc_GHSL_1396_MONOMER_3536 or MetaCyc_GHSL_1396_MONOMER_3537 or MetaCyc_GHSL_1396_MONOMER_3538 or MetaCyc_GHSL_1396_MONOMER_3539 or MetaCyc_GHSL_1396_MONOMER_3540 or MetaCyc_GHSL_1396_MONOMER_3541 or MetaCyc_GHSL_1396_MONOMER_3542 or MetaCyc_GHSL_1396_MONOMER_3543 or MetaCyc_GHSL_1396_MONOMER_3544 or MetaCyc_GHSL_1396_MONOMER_3545 or MetaCyc_GHSL_1396_MONOMER_3546 or MetaCyc_GHSL_1396_MONOMER_3547 or MetaCyc_GHSL_1396_MONOMER_3548 or MetaCyc_GHSL_1396_MONOMER_3549 or MetaCyc_GHSL_1396_MONOMER_3550 or MetaCyc_GHSL_1396_MONOMER_3551 or MetaCyc_GHSL_1396_MONOMER_3552 or MetaCyc_GHSL_1396_MONOMER_3553 or MetaCyc_GHSL_1396_MONOMER_3554 or MetaCyc_GHSL_1396_MONOMER_3555 or MetaCyc_GHSL_1396_MONOMER_3556 or MetaCyc_GHSL_1396_MONOMER_3557 or MetaCyc_GHSL_1396_MONOMER_3558 or MetaCyc_GHSL_1396_MONOMER_3559 or MetaCyc_GHSL_1396_MONOMER_3560 or MetaCyc_GHSL_1396_MONOMER_3561 or MetaCyc_GHSL_1396_MONOMER_3562 or MetaCyc_GHSL_1396_MONOMER_3563 or MetaCyc_GHSL_1396_MONOMER_3564 or MetaCyc_GHSL_1396_MONOMER_3565 or MetaCyc_GHSL_1396_MONOMER_3566 or MetaCyc_GHSL_1396_MONOMER_3567 or MetaCyc_GHSL_1396_MONOMER_3568 or MetaCyc_GHSL_1396_MONOMER_3569 or MetaCyc_GHSL_1396_MONOMER_3570 or MetaCyc_GHSL_1396_MONOMER_3571 or MetaCyc_GHSL_1396_MONOMER_3572 or MetaCyc_GHSL_1396_MONOMER_3573 or MetaCyc_GHSL_1396_MONOMER_3574 or MetaCyc_GHSL_1396_MONOMER_3575 or MetaCyc_GHSL_1396_MONOMER_3576 or MetaCyc_GHSL_1396_MONOMER_3577 or MetaCyc_GHSL_1396_MONOMER_3578 or MetaCyc_GHSL_1396_MONOMER_3579 or MetaCyc_GHSL_1396_MONOMER_3580 or MetaCyc_GHSL_1396_MONOMER_3581 or MetaCyc_GHSL_1396_MONOMER_3582 or MetaCyc_GHSL_1396_MONOMER_3583 or MetaCyc_GHSL_1396_MONOMER_3584 or MetaCyc_GHSL_1396_MONOMER_3585 or MetaCyc_GHSL_1396_MONOMER_3586 or MetaCyc_GHSL_1396_MONOMER_3587 or MetaCyc_GHSL_1396_MONOMER_3588 or MetaCyc_GHSL_1396_MONOMER_3589 or MetaCyc_GHSL_1396_MONOMER_3590 or MetaCyc_GHSL_1396_MONOMER_3591 or MetaCyc_GHSL_1396_MONOMER_3592 or MetaCyc_GHSL_1396_MONOMER_3593 or MetaCyc_GHSL_1396_MONOMER_3594 or MetaCyc_GHSL_1396_MONOMER_3595 or MetaCyc_GHSL_1396_MONOMER_3596 or MetaCyc_GHSL_1396_MONOMER_3597 or MetaCyc_GHSL_1396_MONOMER_3598 or MetaCyc_GHSL_1396_MONOMER_3599 or MetaCyc_GHSL_1396_MONOMER_3600 or MetaCyc_GHSL_1396_MONOMER_3601 or MetaCyc_GHSL_1396_MONOMER_3602 or MetaCyc_GHSL_1396_MONOMER_3603 or MetaCyc_GHSL_1396_MONOMER_3604 or MetaCyc_GHSL_1396_MONOMER_3605 or MetaCyc_GHSL_1396_MONOMER_3606 or MetaCyc_GHSL_1396_MONOMER_3607 or MetaCyc_GHSL_1396_MONOMER_3608 or MetaCyc_GHSL_1396_MONOMER_3609 or MetaCyc_GHSL_1396_MONOMER_3610 or MetaCyc_GHSL_1396_MONOMER_3611 or MetaCyc_GHSL_1396_MONOMER_3612 or MetaCyc_GHSL_1396_MONOMER_3613 or MetaCyc_GHSL_1396_MONOMER_3614 or MetaCyc_GHSL_1396_MONOMER_3615 or MetaCyc_GHSL_1396_MONOMER_3616 or MetaCyc_GHSL_1396_MONOMER_3617 or MetaCyc_GHSL_1396_MONOMER_3618 or MetaCyc_GHSL_1396_MONOMER_3619 or MetaCyc_GHSL_1396_MONOMER_3620 or MetaCyc_GHSL_1396_MONOMER_3621 or MetaCyc_GHSL_1396_MONOMER_3622 or MetaCyc_GHSL_1396_MONOMER_3623 or MetaCyc_GHSL_1396_MONOMER_3624 or MetaCyc_GHSL_1396_MONOMER_3625 or MetaCyc_GHSL_1396_MONOMER_3626 or MetaCyc_GHSL_1396_MONOMER_3627 or MetaCyc_GHSL_1396_MONOMER_3628 or MetaCyc_GHSL_1396_MONOMER_3629 or MetaCyc_GHSL_1396_MONOMER_3630 or MetaCyc_GHSL_1396_MONOMER_3631 or MetaCyc_GHSL_1396_MONOMER_3632 or MetaCyc_GHSL_1396_MONOMER_3633 or MetaCyc_GHSL_1396_MONOMER_3634 or MetaCyc_GHSL_1396_MONOMER_3635 or MetaCyc_GHSL_1396_MONOMER_3636 or MetaCyc_GHSL_1396_MONOMER_3637 or MetaCyc_GHSL_1396_MONOMER_3638 or MetaCyc_GHSL_1396_MONOMER_3639 or MetaCyc_GHSL_1396_MONOMER_3640 or MetaCyc_GHSL_1396_MONOMER_3641 or MetaCyc_GHSL_1396_MONOMER_3642